One subsystem of Shewanella_pealeana_ATCC_700345_SEED_model (yw595/SEED), a genome-scale metabolic model of Shewanella pealeana ATCC 700345: 8 reactions and 13 genes.

1. Hexanoyl-CoA:acetyl-CoA C-acyltransferase, EC 2.3.1.16
   Acetyl-CoA + Hexanoyl-CoA <=> CoA + 3-Oxooctanoyl-CoA  (cytosol)
   Genes: (peg.17) or (peg.1854) or (peg.1862) or (peg.2242) or (peg.2404)

2. Lauroyl-CoA:acetyl-CoA C-acyltransferase, EC 2.3.1.16
   Acetyl-CoA + Lauroyl-CoA <=> CoA + 3-Oxotetradecanoyl-CoA  (cytosol)
   Genes: (peg.17) or (peg.1854) or (peg.1862) or (peg.2242) or (peg.2404)

3. Palmitate:CoA ligase (AMP-forming), EC 6.2.1.3
   ATP + CoA + H+ + Palmitate => PPi + AMP + Palmitoyl-CoA  (cytosol)
   Genes: (peg.1819 and peg.1821) or (peg.2109) or (peg.2364) or (peg.2413) or (peg.2871) or (peg.3356) or (peg.3635)

4. myristoyl-CoA:acetylCoA C-myristoyltransferase, EC 2.3.1.16
   Acetyl-CoA + Myristoyl-CoA <=> CoA + 3-Oxopalmitoyl-CoA  (cytosol)
   Genes: (peg.17) or (peg.1854) or (peg.1862) or (peg.2242) or (peg.2404)

5. Acetyl-CoA:acetyl-CoA C-acetyltransferase, EC 2.3.1.9
   Acetyl-CoA + Butyryl-CoA <=> CoA + 3-Oxohexanoyl-CoA  (cytosol)
   Genes: (peg.17) or (peg.1854) or (peg.1862) or (peg.2242) or (peg.2404)

6. Decanoyl-CoA:acetyl-CoA C-acyltransferase, EC 2.3.1.16
   Acetyl-CoA + Decanoyl-CoA <=> CoA + 3-Oxododecanoyl-CoA  (cytosol)
   Genes: (peg.17) or (peg.1854) or (peg.1862) or (peg.2242) or (peg.2404)

7. Acetyl-CoA:acetyl-CoA C-acetyltransferase, EC 2.3.1.9
   2 Acetyl-CoA <=> CoA + Acetoacetyl-CoA  (cytosol)
   Genes: (peg.17) or (peg.1854) or (peg.1862) or (peg.2242) or (peg.2404)

8. Octanoyl-CoA:acetyl-CoA C-acyltransferase, EC 2.3.1.16
   Acetyl-CoA + Octanoyl-CoA <=> CoA + 3-Oxodecanoyl-CoA  (cytosol)
   Genes: (peg.17) or (peg.1854) or (peg.1862) or (peg.2242) or (peg.2404)

Genes: peg.17, peg.1854, peg.1862, peg.2242, peg.2404, peg.1819, peg.1821, peg.2109, peg.2364, peg.2413, peg.2871, peg.3356, peg.3635

Subsystem: n-Phenylalkanoic acid degradation